Folate biosynthesis in Parabacteroides distasonis
Subsystem of Parabacteroides_distasonis (ChildrenGutMicrobialGEMs), a genome-scale metabolic model of Parabacteroides distasonis. It holds 14 reactions.

1. GTP 7,8-8,9-dihydrolase (rxn00302), EC 3.5.4.16
   H2O + GTP → Formamidopyrimidine nucleoside triphosphate  (cytosol)
   KEGG R00428

2. Formamidopyrimidine nucleoside triphosphate 7,8-8,9-dihydrolase (rxn03419), EC 3.5.4.16
   H2O + Formamidopyrimidine nucleoside triphosphate ⇌ H+ + 2,5-Diaminopyrimidine nucleoside triphosphate + Formate  (cytosol)
   KEGG R05046

3. GTP 7,8-8,9-dihydrolase (rxn03421), EC 3.5.4.16
   2,5-Diaminopyrimidine nucleoside triphosphate ⇌ 2,5-Diamino-6-(5'-triphosphoryl-3',4'-trihydroxy-2'-oxopentyl)- amino-4-oxopyrimidine  (cytosol)
   KEGG R05048

4. 2-Amino-4-hydroxy-6-(erythro-1,2,3-trihydroxypropyl) (rxn03174), EC 3.5.4.16
   2,5-Diamino-6-(5'-triphosphoryl-3',4'-trihydroxy-2'-oxopentyl)- amino-4-oxopyrimidine → H2O + 7,8-Dihydroneopterin 3'-triphosphate  (cytosol)
   KEGG R04639

5. 2-Amino-4-hydroxy-6-(erythro-1,2,3-trihydroxypropyl) (rxn02986), EC 4.2.3.12
   7,8-Dihydroneopterin 3'-triphosphate ⇌ H+ + Triphosphate + 6-Pyruvoyltetrahydropterin  (cytosol)
   KEGG R04286

6. 2-Amino-4-hydroxy-6-(erythro-1,2,3-trihydroxypropyl) (rxn03167), EC 3.1.3.1
   3 H2O + 7,8-Dihydroneopterin 3'-triphosphate → 3 H+ + 3 Phosphate + Dihydroneopterin  (cytosol)
   KEGG R04620

7. 2-Amino-4-hydroxy-6-(D-erythro-1,2,3-trihydroxypropyl)-7,8- (rxn02504), EC 4.1.2.25
   Dihydroneopterin ⇌ Glycolaldehyde + 6-hydroxymethyl dihydropterin  (cytosol)
   KEGG R03504

8. 2-Amino-4-hydroxy-6-hydroxymethyl-7,8-dihydropteridine:4- (rxn02200), EC 2.5.1.15
   ABEE + 6-hydroxymethyl dihydropterin ⇌ H2O + Dihydropteroate  (cytosol)
   KEGG R03066

9. 7,8-dihydropteroate:L-glutamate ligase (ADP-forming) (rxn01603), EC 6.3.2.12
   ATP + L-Glutamate + Dihydropteroate → H+ + ADP + Phosphate + Dihydrofolate  (cytosol)
   KEGG R02237

10. ATP:2-amino-4-hydroxy-6-hydroxymethyl-7,8-dihydropteridine (rxn02503), EC 2.7.6.3
   ATP + 6-hydroxymethyl dihydropterin ⇌ AMP + 2-Amino-4-hydroxy-6-hydroxymethyl-7-8-dihydropteridinediphosphate  (cytosol)
   KEGG R03503

11. 2-Amino-4-hydroxy-6-hydroxymethyl-7,8-dihydropteridine- (rxn02201), EC 2.5.1.15
   ABEE + 2-Amino-4-hydroxy-6-hydroxymethyl-7-8-dihydropteridinediphosphate → PPi + Dihydropteroate  (cytosol)
   KEGG R03067

12. chorismate:L-glutamine aminotransferase (rxn01257), EC 2.6.1.85
   Chorismate + L-Glutamine ⇌ L-Glutamate + ADC  (cytosol)
   KEGG R01716

13. Tetrahydrofolate:L-glutamate gamma-ligase (ADP-forming) (rxn00689), EC 6.3.2.17
   ATP + L-Glutamate + Tetrahydrofolate → H+ + ADP + Phosphate + THF-L-glutamate  (cytosol)
   KEGG R00942

14. 4-amino-4-deoxychorismate pyruvate-lyase (rxn03841), EC 4.1.3.38
   ADC → H+ + Pyruvate + ABEE  (cytosol)
   KEGG R05553